Cysteine and methionine metabolism - Bacillus amyloliquefaciens TA208
KEGG pathway baz00270
Organism: Bacillus amyloliquefaciens TA208 (Prokaryotes > Bacteria > Bacilli > Bacillus)
The steps and any description are KEGG's general ones. This genome's genes are matched to them by orthology.
Class: Metabolism > Amino acid metabolism

## Methionine salvage pathway (module M00034, complete in this genome)
1) L-Methionine => S-Adenosyl-L-methionine. Orthophosphate + Diphosphate + S-Adenosyl-L-methionine <=> ATP + L-Methionine + H2O (R00177, EC 2.5.1.6). Catalysed by S-adenosylmethionine synthetase: metK (BAMTA208_14965).
2) S-Adenosyl-L-methionine => S-Adenosylmethioninamine. S-Adenosyl-L-methionine + H+ <=> S-Adenosylmethioninamine + CO2 (R00178, EC 4.1.1.50). Catalysed by S-adenosylmethionine decarboxylase: speD (BAMTA208_14245).
3) S-Adenosylmethioninamine => 5'-Methylthioadenosine. S-Adenosylmethioninamine + Putrescine <=> 5'-Methylthioadenosine + Spermidine (R01920, EC 2.5.1.16). Catalysed by spermidine synthase: speE (BAMTA208_18940).
4) 5'-Methylthioadenosine => 5-Methylthio-D-ribose. 5'-Methylthioadenosine + H2O <=> Adenine + 5-Methylthio-D-ribose (R01401, EC 3.2.2.9). Catalysed by adenosylhomocysteine nucleosidase: mtnN (BAMTA208_13380).
5) 5-Methylthio-D-ribose => S-Methyl-5-thio-D-ribose 1-phosphate. ATP + 5-Methylthio-D-ribose <=> ADP + S-Methyl-5-thio-D-ribose 1-phosphate (R04143, EC 2.7.1.100). Catalysed by 5-methylthioribose kinase: mtnK (BAMTA208_10355).
- Alternative to steps 4-5: 5'-Methylthioadenosine => S-Methyl-5-thio-D-ribose 1-phosphate. 5'-Methylthioadenosine + Orthophosphate <=> Adenine + S-Methyl-5-thio-D-ribose 1-phosphate (R01402, EC 2.4.2.28). Catalysed by purine-nucleoside/S-methyl-5'-thioadenosine phosphorylase / adenosine deaminase: ylmD (BAMTA208_09475).
6) S-Methyl-5-thio-D-ribose 1-phosphate <=> S-Methyl-5-thio-D-ribulose 1-phosphate (R04420, EC 5.3.1.23). Catalysed by methylthioribose-1-phosphate isomerase: mtnA (BAMTA208_10360).
7) S-Methyl-5-thio-D-ribulose 1-phosphate => 2,3-Diketo-5-methylthiopentyl-1-phosphate. S-Methyl-5-thio-D-ribulose 1-phosphate <=> 2,3-Diketo-5-methylthiopentyl-1-phosphate + H2O (R07392, EC 4.2.1.109). Catalysed by methylthioribulose-1-phosphate dehydratase: mtnB (BAMTA208_10330).
8) 2,3-Diketo-5-methylthiopentyl-1-phosphate <=> 2-Hydroxy-3-keto-5-methylthiopentenyl-1-phosphate (R07393, EC 5.3.2.5). Catalysed by 2,3-diketo-5-methylthiopentyl-1-phosphate enolase: mtnW (BAMTA208_10340).
9) 2-Hydroxy-3-keto-5-methylthiopentenyl-1-phosphate => 1,2-Dihydroxy-5-(methylthio)pent-1-en-3-one. 2-Hydroxy-3-keto-5-methylthiopentenyl-1-phosphate + H2O <=> 1,2-Dihydroxy-5-(methylthio)pent-1-en-3-one + Orthophosphate (R07394, EC 3.1.3.87). Catalysed by 2-hydroxy-3-keto-5-methylthiopentenyl-1-phosphate phosphatase: mtnX (BAMTA208_10335).
10) 1,2-Dihydroxy-5-(methylthio)pent-1-en-3-one => 4-Methylthio-2-oxobutanoic acid. 1,2-Dihydroxy-5-(methylthio)pent-1-en-3-one + Oxygen <=> 4-Methylthio-2-oxobutanoic acid + Formate (R07364, EC 1.13.11.54). Catalysed by 1,2-dihydroxy-3-keto-5-methylthiopentene dioxygenase: mtnD (BAMTA208_10325).
11) 4-Methylthio-2-oxobutanoic acid <=> L-Methionine. L-Glutamine + 4-Methylthio-2-oxobutanoic acid <=> 2-Oxoglutaramate + L-Methionine (R12507, EC 2.6.1.117). Catalysed by L-glutamine---4-(methylsulfanyl)-2-oxobutanoate aminotransferase: mtnE (BAMTA208_10345).

## Methionine biosynthesis, aspartate => homoserine => methionine (module M00017, complete in this genome)
1) L-Aspartate => 4-Phospho-L-aspartate. ATP + L-Aspartate <=> ADP + 4-Phospho-L-aspartate (R00480, EC 2.7.2.4). Catalysed by aspartate kinase: dapG (BAMTA208_08760), yclM (BAMTA208_01760), lysC (BAMTA208_13985).
2) 4-Phospho-L-aspartate => L-Aspartate 4-semialdehyde. L-Aspartate 4-semialdehyde + Orthophosphate + NADP+ <=> 4-Phospho-L-aspartate + NADPH + H+ (R02291, EC 1.2.1.11). Catalysed by aspartate-semialdehyde dehydrogenase: asd (BAMTA208_08765).
3) L-Aspartate 4-semialdehyde <=> L-Homoserine. L-Homoserine + NAD+ <=> L-Aspartate 4-semialdehyde + NADH + H+ (R01773, EC 1.1.1.3). Catalysed by homoserine dehydrogenase: hom (BAMTA208_16335). Alternatively: L-Homoserine + NADP+ <=> L-Aspartate 4-semialdehyde + NADPH + H+ (R01775, EC 1.1.1.3). Catalysed by homoserine dehydrogenase: hom.
4) L-Homoserine <=> O-Succinyl-L-homoserine. Succinyl-CoA + L-Homoserine <=> CoA + O-Succinyl-L-homoserine (R01777, EC 2.3.1.46). Catalysed by homoserine O-succinyltransferase/O-acetyltransferase: metA (BAMTA208_07040).
5) O-Succinyl-L-homoserine => L-Cystathionine. O-Succinyl-L-homoserine + L-Cysteine <=> L-Cystathionine + Succinate (R03260, EC 2.5.1.48). Catalysed by cystathionine gamma-synthase: metI (BAMTA208_11630).
6) From the product of step 3: L-Homoserine => O-Phospho-L-homoserine. ATP + L-Homoserine <=> ADP + O-Phospho-L-homoserine (R01771, EC 2.7.1.39). Catalysed by homoserine kinase: thrB (BAMTA208_16325).
7) O-Phospho-L-homoserine => L-Cystathionine. Reaction R13363. No gene is listed for this step.
8) L-Cystathionine => L-Homocysteine. L-Cystathionine + H2O <=> L-Homocysteine + Ammonia + Pyruvate (R01286, EC 4.4.1.13). Catalysed by cysteine-S-conjugate beta-lyase: metC (BAMTA208_11625); cysteine-S-conjugate beta-lyase: patB (BAMTA208_15625).
9) L-Homocysteine => L-Methionine. 5-Methyltetrahydrofolate + L-Homocysteine <=> Tetrahydrofolate + L-Methionine (R00946, EC 2.1.1.13). Catalysed by methionine synthase / methylenetetrahydrofolate reductase (NADH): yitJ (BAMTA208_05120). Alternatively: 5-Methyltetrahydropteroyltri-L-glutamate + L-Homocysteine <=> Tetrahydropteroyltri-L-glutamate + L-Methionine (R04405, EC 2.1.1.14). Catalysed by 5-methyltetrahydropteroyltriglutamate--homocysteine methyltransferase: metE (BAMTA208_10525).

## Cysteine biosynthesis, methionine => cysteine (module M00609, complete in this genome)
1) L-Methionine => S-Adenosyl-L-methionine. Reaction R00177 (metK), as in step 1 of module M00034.
2) S-Adenosyl-L-methionine <=> S-Adenosyl-L-homocysteine (R10404, EC 2.1.1.-). Catalysed by putative AdoMet-dependent methyltransferase: yrrT (BAMTA208_13385).
3) S-Adenosyl-L-homocysteine => S-Ribosyl-L-homocysteine. S-Adenosyl-L-homocysteine + H2O <=> S-Ribosyl-L-homocysteine + Adenine (R00194, EC 3.2.2.9). Catalysed by adenosylhomocysteine nucleosidase: mtnN.
4) S-Ribosyl-L-homocysteine => L-Homocysteine. S-Ribosyl-L-homocysteine <=> (S)-4,5-Dihydroxypentane-2,3-dione + L-Homocysteine (R01291, EC 4.4.1.21). Catalysed by S-ribosylhomocysteine lyase: luxS (BAMTA208_15030).
5) L-Homocysteine => L-Cystathionine. O-Acetyl-L-serine + L-Homocysteine <=> L-Cystathionine + Acetate (R10305, EC 2.5.1.134). Catalysed by cystathionine beta-synthase (O-acetyl-L-serine): mccA (BAMTA208_13375).
6) L-Cystathionine <=> L-Cysteine. L-Cystathionine + H2O <=> L-Cysteine + Ammonia + 2-Oxobutanoate (R01001, EC 4.4.1.1). Catalysed by cystathionine gamma-lyase / homocysteine desulfhydrase: mccB (BAMTA208_13370).

## Cysteine biosynthesis, serine => cysteine (module M00021, complete in this genome)
1) L-Serine <=> O-Acetyl-L-serine. L-Serine + Acetyl-CoA <=> O-Acetyl-L-serine + CoA (R00586, EC 2.3.1.30). Catalysed by serine O-acetyltransferase: cysE (BAMTA208_00470).
2) O-Acetyl-L-serine + Hydrogen sulfide => L-Cysteine. O-Acetyl-L-serine + Hydrogen sulfide <=> L-Cysteine + Acetate (R00897, EC 2.5.1.47). Catalysed by cysteine synthase: ytkP (BAMTA208_14735), cysK (BAMTA208_00370).

## Further reactions
- S-Adenosyl-L-methionine => S-Adenosyl-L-homocysteine. S-Adenosyl-L-methionine + DNA cytosine <=> S-Adenosyl-L-homocysteine + 5-Methylcytosine in DNA (R04858, EC 2.1.1.37). Catalysed by DNA (cytosine-5)-methyltransferase 1: BAMTA208_06715, BAMTA208_19835.
- 1,2-Dihydroxy-5-(methylthio)pent-1-en-3-one => 3-(Methylthio)propanoate. 1,2-Dihydroxy-5-(methylthio)pent-1-en-3-one + Oxygen <=> 3-(Methylthio)propanoate + Formate + CO (R07363, EC 1.13.11.53). Catalysed by 1,2-dihydroxy-3-keto-5-methylthiopentene dioxygenase: mtnD.
- L-Homocysteine => L-Methionine. S-Methyl-L-methionine + L-Homocysteine <=> 2 L-Methionine (R11063, EC 2.1.1.10). Catalysed by homocysteine S-methyltransferase: mmuM (BAMTA208_01130).
- L-Homoserine => O-Acetyl-L-homoserine. Acetyl-CoA + L-Homoserine <=> CoA + O-Acetyl-L-homoserine (R01776, EC 2.3.1.31). Catalysed by homoserine O-succinyltransferase/O-acetyltransferase: metA.
- O-Acetyl-L-homoserine => L-Homocysteine. O-Acetyl-L-homoserine + Thiosulfate + Thioredoxin + H+ <=> L-Homocysteine + Sulfite + Thioredoxin disulfide + Acetate (R02026). Catalysed by cystathionine gamma-synthase: metI.
- O-Acetyl-L-homoserine => L-Cystathionine. O-Acetyl-L-homoserine + L-Cysteine <=> L-Cystathionine + Acetate (R03217, EC 2.5.1.48). Catalysed by cystathionine gamma-synthase: metI.
- O-Succinyl-L-homoserine => 2-Oxobutanoate. O-Succinyl-L-homoserine + H2O <=> 2-Oxobutanoate + Succinate + Ammonia (R00999, EC 2.5.1.48). Catalysed by cystathionine gamma-synthase: metI.
- 2-Oxobutanoate <=> (S)-2-Aminobutanoate. (S)-2-Aminobutanoate + 2-Oxoglutarate <=> 2-Oxobutanoate + L-Glutamate (R10991, EC 2.6.1.42). Catalysed by branched-chain amino acid aminotransferase: ybgE (BAMTA208_01120), ilvK (BAMTA208_19500).
- O-Succinyl-L-homoserine => L-Homocysteine. O-Succinyl-L-homoserine + Hydrogen sulfide <=> L-Homocysteine + Succinate (R01288, EC 2.5.1.48). Catalysed by cystathionine gamma-synthase: metI.
- L-Cysteine <=> Pyruvate. L-Cysteine + H2O <=> Hydrogen sulfide + Pyruvate + Ammonia (R00782, EC 4.4.1.1, 4.4.1.13). Catalysed by cysteine-S-conjugate beta-lyase: metC; cysteine-S-conjugate beta-lyase: patB; cystathionine gamma-lyase / homocysteine desulfhydrase: mccB.
- 3-Sulfino-L-alanine => 3-Sulfinylpyruvate. 3-Sulfino-L-alanine + 2-Oxoglutarate <=> 3-Sulfinylpyruvate + L-Glutamate (R02619, EC 2.6.1.1). Catalysed by aspartate aminotransferase: aspB (BAMTA208_05785); aspartate aminotransferase: yhdR (BAMTA208_04465).
- Mercaptopyruvate => 3-Mercaptolactate. 3-Mercaptolactate + NAD+ <=> Mercaptopyruvate + NADH + H+ (R03104, EC 1.1.1.27). Catalysed by L-lactate dehydrogenase: ldh (BAMTA208_01405).
- L-Cysteine <=> Mercaptopyruvate. L-Cysteine + 2-Oxoglutarate <=> Mercaptopyruvate + Glutamate (R00896, EC 2.6.1.1). Catalysed by aspartate aminotransferase: aspB; aspartate aminotransferase: yhdR.
- L-Cysteate <=> 3-Sulfopyruvate. L-Cysteate + 2-Oxoglutarate <=> 3-Sulfopyruvate + L-Glutamate (R02433, EC 2.6.1.1). Catalysed by aspartate aminotransferase: aspB; aspartate aminotransferase: yhdR.
- L-Cysteine <=> D-Cysteine (R00903, EC 5.1.1.10). Catalysed by amino-acid racemase: racX (BAMTA208_02390).
- L-Cystine => Thiocysteine. L-Cystine + H2O <=> Pyruvate + Ammonia + Thiocysteine (R02408, EC 4.4.1.1, 4.4.1.13). Catalysed by cysteine-S-conjugate beta-lyase: metC; cysteine-S-conjugate beta-lyase: patB; cystathionine gamma-lyase / homocysteine desulfhydrase: mccB.
- L-Serine => Dehydroalanine. L-Serine <=> Dehydroalanine + H2O (R00590, EC 4.3.1.17). Catalysed by L-serine dehydratase: sdaAA (BAMTA208_09215), sdaAB (BAMTA208_09220).
- O-Phospho-L-serine <=> 3-Phosphonooxypyruvate. O-Phospho-L-serine + 2-Oxoglutarate <=> 3-Phosphonooxypyruvate + L-Glutamate (R04173, EC 2.6.1.52). Catalysed by phosphoserine aminotransferase: serC (BAMTA208_04710).
- 3-Phosphonooxypyruvate <=> 3-Phospho-D-glycerate. 3-Phospho-D-glycerate + NAD+ <=> 3-Phosphonooxypyruvate + NADH + H+ (R01513, EC 1.1.1.95). Catalysed by D-3-phosphoglycerate dehydrogenase / 2-oxoglutarate reductase: yoaD (BAMTA208_07670), serA (BAMTA208_05420).
- O-Phospho-L-serine => L-Cysteine. O-Phospho-L-serine + Hydrogen sulfide <=> L-Cysteine + Orthophosphate (R07274, EC 2.5.1.47). Catalysed by cysteine synthase: ytkP, cysK.
- L-Methionine S-oxide => L-Methionine. L-Methionine + Thioredoxin disulfide + H2O <=> L-Methionine S-oxide + Thioredoxin (R02025, EC 1.8.4.14). Catalysed by L-methionine (R)-S-oxide reductase: ytsP (BAMTA208_14520).
- (2R)-3-Sulfolactate <=> 3-Sulfopyruvate. (2R)-3-Sulfolactate + NAD+ <=> 3-Sulfopyruvate + NADH + H+ (R07136, EC 1.1.1.37). Catalysed by malate dehydrogenase: mdh (BAMTA208_14305).

## Modules complete in this genome
- Cysteine biosynthesis, serine => cysteine (M00021)
- Methionine salvage pathway (M00034)
- Methionine biosynthesis, aspartate => homoserine => methionine (M00017)
- Cysteine biosynthesis, methionine => cysteine (M00609)
